One subsystem of GCA_000024945.1 (dienerlab/2026_strain_course), a genome-scale metabolic model of an organism or community that the file does not name: 4 reactions and 1 gene.

1. 4-hydroxybenzaldehyde:NAD+ oxidoreductase, EC 1.2.1.28
   H2O + NAD + p-Hydroxybenzaldehyde ⇌ 2 H+ + NADH + 4-Hydroxybenzoate  (cytosol)

2. 4-Hydroxybenzaldehyde:NADP+ oxidoreductase, EC 1.2.1.96
   H2O + NADP + p-Hydroxybenzaldehyde ⇌ 2 H+ + NADPH + 4-Hydroxybenzoate  (cytosol)
   Genes: CP001820_1_1384

3. 3-hydroxybenzaldehyde:NAD+ oxidoreductase, EC 1.2.1.28
   H2O + NAD + 3-Hydroxybenzaldehyde ⇌ 2 H+ + NADH + 3-Hydroxybenzoate  (cytosol)

4. G6PDH1, EC 1.2.1.67
   NAD + D-glucose-6-phosphate → H+ + NADH + 6-phospho-D-glucono-1-5-lactone  (cytosol)

Subsystem: 4-hydroxymandelate degradation